Cardiolipin Biosynthesis CL(14:0/14:0/17:0/i-17:0) (SMP0273291)

Organism: Mus musculus
Category: Metabolite Pathway / Metabolic

Description:
Cardiolipin (CL) is an important component of the inner mitochondrial membrane where it constitutes about 20% of the total lipid composition. It is essential for the optimal function of numerous enzymes that are involved in mitochondrial energy metabolism (Wikipedia). Cardiolipin biosynthesis occurs mainly in the mitochondria, but there also exists an alternative synthesis route for CDP-diacylglycerol that takes place in the endoplasmic reticulum. This second route may supplement this pathway. All membrane-localized enzymes are coloured dark green in the image. First, dihydroxyacetone phosphate (or glycerone phosphate) from glycolysis is used by the cytosolic enzyme glycerol-3-phosphate dehydrogenase [NAD(+)] to synthesize sn-glycerol 3-phosphate. Second, the mitochondrial outer membrane enzyme glycerol-3-phosphate acyltransferase esterifies an acyl-group to the sn-1 position of sn-glycerol 3-phosphate to form 1-acyl-sn-glycerol 3-phosphate (lysophosphatidic acid or LPA). Third, the enzyme 1-acyl-sn-glycerol-3-phosphate acyltransferase converts LPA into phosphatidic acid (PA or 1,2-diacyl-sn-glycerol 3-phosphate) by esterifying an acyl-group to the sn-2 position of the glycerol backbone. PA is then transferred to the inner mitochondrial membrane to continue cardiolipin synthesis. Fourth, magnesium-dependent phosphatidate cytidylyltransferase catalyzes the conversion of PA into CDP-diacylglycerol. Fifth, CDP-diacylglycerol--glycerol-3-phosphate 3-phosphatidyltransferase synthesizes phosphatidylglycerophosphate (PGP). Sixth, phosphatidylglycerophosphatase and protein-tyrosine phosphatase dephosphorylates PGP to form phosphatidylglycerol (PG). Last, cardiolipin synthase catalyzes the synthesis of cardiolipin by transferring a phosphatidyl group from a second CDP-diacylglycerol to PG. It requires a divalent metal cation cofactor.

References:
PMID 3027100, PMID 3755721, PMID 3015943, PMID 1721057, PMID 16682971, PMID 16141072